One subsystem of Populus_trichocarpa_SEED_model (dengxiao01/model_contorl), a genome-scale metabolic model of Populus trichocarpa: 3 reactions.
The model file names no subsystems; reactions are grouped by the subsystem or pathway that their identifiers have in BiGG, VMH, KEGG or MetaCyc, so a group may be only a fragment of its pathway.

1. transport of PEP d0
   Phosphoenolpyruvate [stroma_0] <-> Phosphoenolpyruvate [cytosol_0]
   Genes: unknown gene

2. transport of PEP m0
   Phosphoenolpyruvate [mitochondria_0] <-> Phosphoenolpyruvate [cytosol_0]
   Genes: unknown gene

3. transport of PEP x0
   Phosphoenolpyruvate [peroxisome_0] <-> Phosphoenolpyruvate [cytosol_0]
   Genes: unknown gene

Subsystem: C4 photosynthetic carbon assimilation cycle, PEPCK type